Fatty acid elongation in an organism or community that the file does not name
Subsystem of Anaerotruncus_SEED_model (itsamit/BovineGut), a genome-scale metabolic model of an organism or community that the file does not name. It holds 12 reactions and 2 genes.
The model file names no subsystems; reactions are grouped by the subsystem or pathway that their identifiers have in BiGG, VMH, KEGG or MetaCyc, so a group may be only a fragment of its pathway.

reaction | equation | compartment | EC | gene rule | PMID
(S)-3-Hydroxyhexadecanoyl-CoA:NAD+ oxidoreductase | NAD + (S)-3-Hydroxyhexadecanoyl-CoA ⇌ NADH + H+ + 3-Oxopalmitoyl-CoA | cytosol_0 | 1.1.1.211, 1.1.1.35 | ((fig|6666666.1104744.peg.2092) and unknown gene) or fig|6666666.1104744.peg.2092 | -
(S)-Hydroxydecanoyl-CoA hydro-lyase | (S)-Hydroxydecanoyl-CoA ⇌ H2O + (2E)-Decenoyl-CoA | cytosol_0 | 4.2.1.17, 4.2.1.74 | fig|6666666.1104744.peg.2088 | -
(S)-3-Hydroxydodecanoyl-CoA hydro-lyase | (S)-3-Hydroxydodecanoyl-CoA ⇌ H2O + (2E)-Dodecenoyl-CoA | cytosol_0 | 4.2.1.17, 4.2.1.74 | fig|6666666.1104744.peg.2088 | -
(S)-3-Hydroxytetradecanoyl-CoA:NAD+ oxidoreductase | NAD + (S)-3-Hydroxytetradecanoyl-CoA ⇌ NADH + H+ + 3-Oxotetradecanoyl-CoA | cytosol_0 | 1.1.1.211, 1.1.1.35 | ((fig|6666666.1104744.peg.2092) and unknown gene) or fig|6666666.1104744.peg.2092 | -
(S)-3-Hydroxyhexadecanoyl-CoA hydro-lyase | (S)-3-Hydroxyhexadecanoyl-CoA ⇌ H2O + (2E)-Hexadecenoyl-CoA | cytosol_0 | 4.2.1.17, 4.2.1.74 | fig|6666666.1104744.peg.2088 | -
(S)-Hydroxydecanoyl-CoA:NAD+ oxidoreductase | NAD + (S)-Hydroxydecanoyl-CoA ⇌ NADH + H+ + 3-Oxodecanoyl-CoA | cytosol_0 | 1.1.1.211, 1.1.1.35 | ((fig|6666666.1104744.peg.2092) and unknown gene) or fig|6666666.1104744.peg.2092 | -
(S)-Hydroxyoctanoyl-CoA hydro-lyase | (S)-Hydroxyoctanoyl-CoA ⇌ H2O + (2E)-Octenoyl-CoA | cytosol_0 | 4.2.1.17, 4.2.1.74 | fig|6666666.1104744.peg.2088 | -
(3S)-3-Hydroxyacyl-CoA:NAD+ oxidoreductase | NAD + (S)-3-Hydroxyacyl-CoA ⇌ NADH + H+ + 3-Oxoacyl-CoA | cytosol_0 | 1.1.1.-, 1.1.1.211, 1.1.1.35 | fig|6666666.1104744.peg.2092 | -
(S)-Hydroxyhexanoyl-CoA:NAD+ oxidoreductase | NAD + (S)-Hydroxyhexanoyl-CoA ⇌ NADH + H+ + 3-Oxohexanoyl-CoA | cytosol_0 | 1.1.1.211, 1.1.1.35 | ((fig|6666666.1104744.peg.2092) and unknown gene) or fig|6666666.1104744.peg.2092 | -
(S)-3-Hydroxydodecanoyl-CoA:NAD+ oxidoreductase | NAD + (S)-3-Hydroxydodecanoyl-CoA ⇌ NADH + H+ + 3-Oxododecanoyl-CoA | cytosol_0 | 1.1.1.211, 1.1.1.35 | ((fig|6666666.1104744.peg.2092) and unknown gene) or fig|6666666.1104744.peg.2092 | -
(S)-3-Hydroxytetradecanoyl-CoA hydro-lyase | (S)-3-Hydroxytetradecanoyl-CoA ⇌ H2O + (2E)-Tetradecenoyl-CoA | cytosol_0 | 4.2.1.17, 4.2.1.74 | fig|6666666.1104744.peg.2088 | -
(S)-Hydroxyoctanoyl-CoA:NAD+ oxidoreductase | NAD + (S)-Hydroxyoctanoyl-CoA ⇌ NADH + H+ + 3-Oxooctanoyl-CoA | cytosol_0 | 1.1.1.211, 1.1.1.35 | (unknown gene and (fig|6666666.1104744.peg.2092)) or fig|6666666.1104744.peg.2092 | -

Genes: fig|6666666.1104744.peg.2092, fig|6666666.1104744.peg.2088